Biotin metabolism in Clostridium botulinum F str. 230613
Subsystem of AGORA 1.03 Clostridium botulinum F str. 230613, a genome-scale metabolic model of Clostridium botulinum F str. 230613. It holds 4 reactions and 7 genes.

1. biotin-carboxyl-carrier-protein:carbon-dioxide ligase (ADP-forming) (BTNCLi)
   Holocarboxylase (biotin covalent bound to Lys residue of apoC) + ATP + Bicarbonate => ADP + Carboxybiotin-carboxyl-carrier protein + H+ + phosphate  (cytosol)
   Genes: (g.3249.peg.3320) and (g.3249.peg.689) and (g.3249.peg.3663 or g.3249.peg.3037)

2. Biotinidase (Biotin) (BTND1), EC 3.5.1.12
   Biocytin + H2O => Biotin + L-lysinium(1+)  (cytosol)
   Genes: g.3249.peg.2536

3. dethiobiotin synthase (DBTS), EC 6.3.3.3
   ATP + CO2 + 7,8-Diaminononanoate => ADP + Dethiobiotin + 3 H+ + phosphate  (cytosol)
   Genes: 758678.3.peg.2365

4. Biotin synthase (BTS4), EC 2.8.1.6
   S-Adenosyl-L-methionine + Dethiobiotin + Sulfur => Biotin + 5-Deoxyadenosine + H+ + L-methionine  (cytosol)
   Genes: 758678.3.peg.2366